Pathway: Metabolic pathways - Martelella mediterranea (part 1 of 8)
KEGG pathway mmed01100
Organism: Martelella mediterranea (Prokaryotes > Bacteria > Alphaproteobacteria > Martelella)
Derived from the reference map by orthology, which does not show that the pathway is active here.
Class: Pathway map

## Fatty acid biosynthesis, elongation (module M00083, complete in this genome)
(1) Acetyl-[acyl-carrier protein] + Malonyl-[acyl-carrier protein] <=> Acetoacetyl-[acp]. Acetyl-[acyl-carrier protein] + Malonyl-[acyl-carrier protein] <=> Acetoacetyl-[acp] + CO2 + Acyl-carrier protein (R04355, EC 2.3.1.179, 2.3.1.41). Catalysed by 3-oxoacyl-[acyl-carrier-protein] synthase I: fabB (Mame_04109); 3-oxoacyl-[acyl-carrier-protein] synthase II: fabF_1 (Mame_02673), fabF_2 (Mame_02806), fabF_3 (Mame_02807), fabF_4 (Mame_03398).
(2) Acetoacetyl-[acp] <=> (3R)-3-Hydroxybutanoyl-[acyl-carrier protein]. (3R)-3-Hydroxybutanoyl-[acyl-carrier protein] + NADP+ <=> Acetoacetyl-[acp] + NADPH + H+ (R04533, EC 1.1.1.100). Catalysed by 3-oxoacyl-[acyl-carrier protein] reductase: fabG_3 (Mame_00544), fabG_7 (Mame_01076), fabG_8 (Mame_01210), tsaC1_2 (Mame_01618), Mame_01794, fabG_11 (Mame_02671), fabG_14 (Mame_03530), fabG_15 (Mame_03697), ped (Mame_04719).
(3) (3R)-3-Hydroxybutanoyl-[acyl-carrier protein] <=> But-2-enoyl-[acyl-carrier protein]. (3R)-3-Hydroxybutanoyl-[acyl-carrier protein] <=> But-2-enoyl-[acyl-carrier protein] + H2O (R04428, EC 4.2.1.59). Catalysed by 3-hydroxyacyl-[acyl-carrier protein] dehydratase / trans-2-decenoyl-[acyl-carrier protein] isomerase: fabA (Mame_04108); 3-hydroxyacyl-[acyl-carrier-protein] dehydratase: fabZ_1 (Mame_02805), fabZ_2 (Mame_03172).
(4) But-2-enoyl-[acyl-carrier protein] <=> Butyryl-[acp]. Butyryl-[acp] + NAD+ <=> But-2-enoyl-[acyl-carrier protein] + NADH + H+ (R04429, EC 1.3.1.9). Catalysed by enoyl-[acyl-carrier protein] reductase I: fabI_1 (Mame_03402), fabI_2 (Mame_04110). Alternatively: Butyryl-[acp] + NADP+ <=> But-2-enoyl-[acyl-carrier protein] + NADPH + H+ (R04430, EC 1.3.1.10). Catalysed by enoyl-[acyl-carrier protein] reductase I: fabI_1, fabI_2.
(5) Butyryl-[acp] + Malonyl-[acyl-carrier protein] <=> 3-Oxohexanoyl-[acp]. Butyryl-[acp] + Malonyl-[acyl-carrier protein] <=> 3-Oxohexanoyl-[acp] + CO2 + Acyl-carrier protein (R04952, EC 2.3.1.179, 2.3.1.41). Catalysed by 3-oxoacyl-[acyl-carrier-protein] synthase I: fabB; 3-oxoacyl-[acyl-carrier-protein] synthase II: fabF_1, fabF_2, fabF_3, fabF_4.
(6) 3-Oxohexanoyl-[acp] <=> (3R)-3-Hydroxyhexanoyl-[acyl-carrier protein]. (3R)-3-Hydroxyhexanoyl-[acyl-carrier protein] + NADP+ <=> 3-Oxohexanoyl-[acp] + NADPH + H+ (R04953, EC 1.1.1.100). Catalysed by 3-oxoacyl-[acyl-carrier protein] reductase: fabG_3, fabG_7, fabG_8, tsaC1_2, Mame_01794, fabG_11, fabG_14, fabG_15, ped.
(7) (3R)-3-Hydroxyhexanoyl-[acyl-carrier protein] <=> trans-Hex-2-enoyl-[acp]. (3R)-3-Hydroxyhexanoyl-[acyl-carrier protein] <=> trans-Hex-2-enoyl-[acp] + H2O (R04954, EC 4.2.1.59). Catalysed by 3-hydroxyacyl-[acyl-carrier protein] dehydratase / trans-2-decenoyl-[acyl-carrier protein] isomerase: fabA; 3-hydroxyacyl-[acyl-carrier-protein] dehydratase: fabZ_1, fabZ_2.
(8) trans-Hex-2-enoyl-[acp] <=> Hexanoyl-[acp]. Hexanoyl-[acp] + NAD+ <=> trans-Hex-2-enoyl-[acp] + NADH + H+ (R04955, EC 1.3.1.9). Catalysed by enoyl-[acyl-carrier protein] reductase I: fabI_1, fabI_2. Alternatively: Hexanoyl-[acp] + NADP+ <=> trans-Hex-2-enoyl-[acp] + NADPH + H+ (R04956, EC 1.3.1.10). Catalysed by enoyl-[acyl-carrier protein] reductase I: fabI_1, fabI_2.
(9) Hexanoyl-[acp] + Malonyl-[acyl-carrier protein] <=> 3-Oxooctanoyl-[acp]. Hexanoyl-[acp] + Malonyl-[acyl-carrier protein] <=> 3-Oxooctanoyl-[acp] + CO2 + Acyl-carrier protein (R04957, EC 2.3.1.179, 2.3.1.41). Catalysed by 3-oxoacyl-[acyl-carrier-protein] synthase I: fabB; 3-oxoacyl-[acyl-carrier-protein] synthase II: fabF_1, fabF_2, fabF_3, fabF_4.
(10) 3-Oxooctanoyl-[acp] <=> (3R)-3-Hydroxyoctanoyl-[acyl-carrier protein]. (3R)-3-Hydroxyoctanoyl-[acyl-carrier protein] + NADP+ <=> 3-Oxooctanoyl-[acp] + NADPH + H+ (R04536, EC 1.1.1.100). Catalysed by 3-oxoacyl-[acyl-carrier protein] reductase: fabG_3, fabG_7, fabG_8, tsaC1_2, Mame_01794, fabG_11, fabG_14, fabG_15, ped.
(11) (3R)-3-Hydroxyoctanoyl-[acyl-carrier protein] <=> trans-Oct-2-enoyl-[acp]. (3R)-3-Hydroxyoctanoyl-[acyl-carrier protein] <=> trans-Oct-2-enoyl-[acp] + H2O (R04537, EC 4.2.1.59). Catalysed by 3-hydroxyacyl-[acyl-carrier protein] dehydratase / trans-2-decenoyl-[acyl-carrier protein] isomerase: fabA; 3-hydroxyacyl-[acyl-carrier-protein] dehydratase: fabZ_1, fabZ_2.
(12) trans-Oct-2-enoyl-[acp] <=> Octanoyl-[acp]. Octanoyl-[acp] + NAD+ <=> trans-Oct-2-enoyl-[acp] + NADH + H+ (R04958, EC 1.3.1.9). Catalysed by enoyl-[acyl-carrier protein] reductase I: fabI_1, fabI_2. Alternatively: Octanoyl-[acp] + NADP+ <=> trans-Oct-2-enoyl-[acp] + NADPH + H+ (R04959, EC 1.3.1.10). Catalysed by enoyl-[acyl-carrier protein] reductase I: fabI_1, fabI_2.
(13) Octanoyl-[acp] + Malonyl-[acyl-carrier protein] <=> 3-Oxodecanoyl-[acp]. Octanoyl-[acp] + Malonyl-[acyl-carrier protein] <=> 3-Oxodecanoyl-[acp] + CO2 + Acyl-carrier protein (R04960, EC 2.3.1.179, 2.3.1.41). Catalysed by 3-oxoacyl-[acyl-carrier-protein] synthase I: fabB; 3-oxoacyl-[acyl-carrier-protein] synthase II: fabF_1, fabF_2, fabF_3, fabF_4.
(14) 3-Oxodecanoyl-[acp] <=> (3R)-3-Hydroxydecanoyl-[acyl-carrier protein]. (3R)-3-Hydroxydecanoyl-[acyl-carrier protein] + NADP+ <=> 3-Oxodecanoyl-[acp] + NADPH (R04534, EC 1.1.1.100). Catalysed by 3-oxoacyl-[acyl-carrier protein] reductase: fabG_3, fabG_7, fabG_8, tsaC1_2, Mame_01794, fabG_11, fabG_14, fabG_15, ped.
(15) (3R)-3-Hydroxydecanoyl-[acyl-carrier protein] <=> trans-Dec-2-enoyl-[acp]. (3R)-3-Hydroxydecanoyl-[acyl-carrier protein] <=> trans-Dec-2-enoyl-[acp] + H2O (R04535, EC 4.2.1.59). Catalysed by 3-hydroxyacyl-[acyl-carrier protein] dehydratase / trans-2-decenoyl-[acyl-carrier protein] isomerase: fabA; 3-hydroxyacyl-[acyl-carrier-protein] dehydratase: fabZ_1, fabZ_2.
(16) trans-Dec-2-enoyl-[acp] <=> Decanoyl-[acp]. Decanoyl-[acp] + NAD+ <=> trans-Dec-2-enoyl-[acp] + NADH + H+ (R04961, EC 1.3.1.9). Catalysed by enoyl-[acyl-carrier protein] reductase I: fabI_1, fabI_2. Alternatively: Decanoyl-[acp] + NADP+ <=> trans-Dec-2-enoyl-[acp] + NADPH + H+ (R04962, EC 1.3.1.10). Catalysed by enoyl-[acyl-carrier protein] reductase I: fabI_1, fabI_2.
(17) Decanoyl-[acp] + Malonyl-[acyl-carrier protein] <=> 3-Oxododecanoyl-[acp]. Decanoyl-[acp] + Malonyl-[acyl-carrier protein] <=> 3-Oxododecanoyl-[acp] + CO2 + Acyl-carrier protein (R04963, EC 2.3.1.179, 2.3.1.41). Catalysed by 3-oxoacyl-[acyl-carrier-protein] synthase I: fabB; 3-oxoacyl-[acyl-carrier-protein] synthase II: fabF_1, fabF_2, fabF_3, fabF_4.
(18) 3-Oxododecanoyl-[acp] <=> (3R)-3-Hydroxydodecanoyl-[acyl-carrier protein]. (3R)-3-Hydroxydodecanoyl-[acyl-carrier protein] + NADP+ <=> 3-Oxododecanoyl-[acp] + NADPH + H+ (R04964, EC 1.1.1.100). Catalysed by 3-oxoacyl-[acyl-carrier protein] reductase: fabG_3, fabG_7, fabG_8, tsaC1_2, Mame_01794, fabG_11, fabG_14, fabG_15, ped.
(19) (3R)-3-Hydroxydodecanoyl-[acyl-carrier protein] <=> trans-Dodec-2-enoyl-[acp]. (3R)-3-Hydroxydodecanoyl-[acyl-carrier protein] <=> trans-Dodec-2-enoyl-[acp] + H2O (R04965, EC 4.2.1.59). Catalysed by 3-hydroxyacyl-[acyl-carrier protein] dehydratase / trans-2-decenoyl-[acyl-carrier protein] isomerase: fabA; 3-hydroxyacyl-[acyl-carrier-protein] dehydratase: fabZ_1, fabZ_2.
(20) trans-Dodec-2-enoyl-[acp] <=> Dodecanoyl-[acyl-carrier protein]. Dodecanoyl-[acyl-carrier protein] + NAD+ <=> trans-Dodec-2-enoyl-[acp] + NADH + H+ (R04724, EC 1.3.1.9). Catalysed by enoyl-[acyl-carrier protein] reductase I: fabI_1, fabI_2. Alternatively: Dodecanoyl-[acyl-carrier protein] + NADP+ <=> trans-Dodec-2-enoyl-[acp] + NADPH + H+ (R04725, EC 1.3.1.10). Catalysed by enoyl-[acyl-carrier protein] reductase I: fabI_1, fabI_2.
(21) Dodecanoyl-[acyl-carrier protein] + Malonyl-[acyl-carrier protein] <=> 3-Oxotetradecanoyl-[acp]. Dodecanoyl-[acyl-carrier protein] + Malonyl-[acyl-carrier protein] <=> 3-Oxotetradecanoyl-[acp] + CO2 + Acyl-carrier protein (R04726, EC 2.3.1.179, 2.3.1.41). Catalysed by 3-oxoacyl-[acyl-carrier-protein] synthase I: fabB; 3-oxoacyl-[acyl-carrier-protein] synthase II: fabF_1, fabF_2, fabF_3, fabF_4.
(22) 3-Oxotetradecanoyl-[acp] <=> (3R)-3-Hydroxytetradecanoyl-[acyl-carrier protein]. (3R)-3-Hydroxytetradecanoyl-[acyl-carrier protein] + NADP+ <=> 3-Oxotetradecanoyl-[acp] + NADPH + H+ (R04566, EC 1.1.1.100). Catalysed by 3-oxoacyl-[acyl-carrier protein] reductase: fabG_3, fabG_7, fabG_8, tsaC1_2, Mame_01794, fabG_11, fabG_14, fabG_15, ped.
(23) (3R)-3-Hydroxytetradecanoyl-[acyl-carrier protein] <=> trans-Tetradec-2-enoyl-[acp]. (3R)-3-Hydroxytetradecanoyl-[acyl-carrier protein] <=> trans-Tetradec-2-enoyl-[acp] + H2O (R04568, EC 4.2.1.59). Catalysed by 3-hydroxyacyl-[acyl-carrier protein] dehydratase / trans-2-decenoyl-[acyl-carrier protein] isomerase: fabA; 3-hydroxyacyl-[acyl-carrier-protein] dehydratase: fabZ_1, fabZ_2.
(24) trans-Tetradec-2-enoyl-[acp] <=> Tetradecanoyl-[acp]. Tetradecanoyl-[acp] + NAD+ <=> trans-Tetradec-2-enoyl-[acp] + NADH + H+ (R04966, EC 1.3.1.9). Catalysed by enoyl-[acyl-carrier protein] reductase I: fabI_1, fabI_2. Alternatively: Tetradecanoyl-[acp] + NADP+ <=> trans-Tetradec-2-enoyl-[acp] + NADPH + H+ (R04967, EC 1.3.1.10). Catalysed by enoyl-[acyl-carrier protein] reductase I: fabI_1, fabI_2.
(25) Tetradecanoyl-[acp] + Malonyl-[acyl-carrier protein] <=> 3-Oxohexadecanoyl-[acp]. Tetradecanoyl-[acp] + Malonyl-[acyl-carrier protein] <=> 3-Oxohexadecanoyl-[acp] + CO2 + Acyl-carrier protein (R04968, EC 2.3.1.179, 2.3.1.41). Catalysed by 3-oxoacyl-[acyl-carrier-protein] synthase I: fabB; 3-oxoacyl-[acyl-carrier-protein] synthase II: fabF_1, fabF_2, fabF_3, fabF_4.
(26) 3-Oxohexadecanoyl-[acp] <=> (3R)-3-Hydroxypalmitoyl-[acyl-carrier protein]. (3R)-3-Hydroxypalmitoyl-[acyl-carrier protein] + NADP+ <=> 3-Oxohexadecanoyl-[acp] + NADPH + H+ (R04543, EC 1.1.1.100). Catalysed by 3-oxoacyl-[acyl-carrier protein] reductase: fabG_3, fabG_7, fabG_8, tsaC1_2, Mame_01794, fabG_11, fabG_14, fabG_15, ped.
(27) (3R)-3-Hydroxypalmitoyl-[acyl-carrier protein] <=> trans-Hexadec-2-enoyl-[acp]. (3R)-3-Hydroxypalmitoyl-[acyl-carrier protein] <=> trans-Hexadec-2-enoyl-[acp] + H2O (R04544, EC 4.2.1.59). Catalysed by 3-hydroxyacyl-[acyl-carrier protein] dehydratase / trans-2-decenoyl-[acyl-carrier protein] isomerase: fabA; 3-hydroxyacyl-[acyl-carrier-protein] dehydratase: fabZ_1, fabZ_2.
(28) trans-Hexadec-2-enoyl-[acp] <=> Hexadecanoyl-[acp]. Hexadecanoyl-[acp] + NAD+ <=> trans-Hexadec-2-enoyl-[acp] + NADH + H+ (R04969, EC 1.3.1.9). Catalysed by enoyl-[acyl-carrier protein] reductase I: fabI_1, fabI_2. Alternatively: Hexadecanoyl-[acp] + NADP+ <=> trans-Hexadec-2-enoyl-[acp] + NADPH + H+ (R04970, EC 1.3.1.10). Catalysed by enoyl-[acyl-carrier protein] reductase I: fabI_1, fabI_2.

## Tetrahydrofolate biosynthesis, GTP => THF (module M00126, complete in this genome)
(1) GTP <=> Formamidopyrimidine nucleoside triphosphate. GTP + H2O <=> Formamidopyrimidine nucleoside triphosphate (R00428, EC 3.5.4.16). Catalysed by GTP cyclohydrolase IA: folE (Mame_00613).
(2) Formamidopyrimidine nucleoside triphosphate <=> 2,5-Diaminopyrimidine nucleoside triphosphate. Formamidopyrimidine nucleoside triphosphate + H2O <=> 2,5-Diaminopyrimidine nucleoside triphosphate + Formate (R05046, EC 3.5.4.16). Catalysed by GTP cyclohydrolase IA: folE.
(3) 2,5-Diaminopyrimidine nucleoside triphosphate <=> 2,5-Diamino-6-(5'-triphosphoryl-3',4'-trihydroxy-2'-oxopentyl)-amino-4-oxopyrimidine (R05048, EC 3.5.4.16). Catalysed by GTP cyclohydrolase IA: folE.
(4) 2,5-Diamino-6-(5'-triphosphoryl-3',4'-trihydroxy-2'-oxopentyl)-amino-4-oxopyrimidine <=> 7,8-Dihydroneopterin 3'-triphosphate. 7,8-Dihydroneopterin 3'-triphosphate + H2O <=> 2,5-Diamino-6-(5'-triphosphoryl-3',4'-trihydroxy-2'-oxopentyl)-amino-4-oxopyrimidine (R04639, EC 3.5.4.16). Catalysed by GTP cyclohydrolase IA: folE.
(5) 7,8-Dihydroneopterin 3'-triphosphate <=> Dihydroneopterin phosphate. Reaction R04638. No gene is listed for this step.
(6) Dihydroneopterin phosphate <=> 7,8-Dihydroneopterin. Reaction R04621. No gene is listed for this step.
- Alternative to steps 5-6: 7,8-Dihydroneopterin 3'-triphosphate <=> 7,8-Dihydroneopterin. 7,8-Dihydroneopterin 3'-triphosphate + 3 H2O <=> 7,8-Dihydroneopterin + 3 Orthophosphate (R04620, EC 3.1.3.1). Catalysed by alkaline phosphatase: phoA (Mame_01496).
(7) 7,8-Dihydroneopterin <=> 6-(Hydroxymethyl)-7,8-dihydropterin. 7,8-Dihydroneopterin <=> Glycolaldehyde + 6-(Hydroxymethyl)-7,8-dihydropterin (R03504, EC 4.1.2.25). Catalysed by 7,8-dihydroneopterin aldolase/epimerase/oxygenase: folB (Mame_03366).
(8) 6-(Hydroxymethyl)-7,8-dihydropterin <=> 6-Hydroxymethyl-7,8-dihydropterin diphosphate. ATP + 6-(Hydroxymethyl)-7,8-dihydropterin <=> AMP + 6-Hydroxymethyl-7,8-dihydropterin diphosphate (R03503, EC 2.7.6.3). Catalysed by 2-amino-4-hydroxy-6-hydroxymethyldihydropteridine diphosphokinase: folK (Mame_03365).
(9) From the product of step 7: 6-(Hydroxymethyl)-7,8-dihydropterin <=> Dihydropteroate. 6-(Hydroxymethyl)-7,8-dihydropterin + 4-Aminobenzoate <=> Dihydropteroate + H2O (R03066, EC 2.5.1.15). Catalysed by dihydropteroate synthase: folP (Mame_03367).
(10) From the product of step 8: 6-Hydroxymethyl-7,8-dihydropterin diphosphate <=> Dihydropteroate. 6-Hydroxymethyl-7,8-dihydropterin diphosphate + 4-Aminobenzoate <=> Diphosphate + Dihydropteroate (R03067, EC 2.5.1.15). Catalysed by dihydropteroate synthase: folP.
(11) Dihydropteroate <=> Dihydrofolate. ATP + Dihydropteroate + L-Glutamate <=> ADP + Orthophosphate + Dihydrofolate (R02237, EC 6.3.2.12, 6.3.2.17). Catalysed by dihydrofolate synthase / folylpolyglutamate synthase: fgs (Mame_00713).
(12) Dihydrofolate <=> Tetrahydrofolate. Tetrahydrofolate + NAD+ <=> Dihydrofolate + NADH + H+ (R00936, EC 1.5.1.3). Catalysed by dihydrofolate reductase: dhfrIII (Mame_02718). Alternatively: Tetrahydrofolate + NADP+ <=> Dihydrofolate + NADPH + H+ (R00939, EC 1.5.1.3). Catalysed by dihydrofolate reductase: dhfrIII.

## Pentose phosphate pathway (Pentose phosphate cycle) (module M00004, complete in this genome)
(1) beta-D-Glucose 6-phosphate <=> D-Glucono-1,5-lactone 6-phosphate. beta-D-Glucose 6-phosphate + NADP+ <=> D-Glucono-1,5-lactone 6-phosphate + NADPH + H+ (R02736, EC 1.1.1.363, 1.1.1.49). Catalysed by glucose-6-phosphate 1-dehydrogenase: zwf_1 (Mame_01240), zwf_2 (Mame_04697). Alternatively: beta-D-Glucose 6-phosphate + NAD+ <=> D-Glucono-1,5-lactone 6-phosphate + NADH + H+ (R10907, EC 1.1.1.363). Catalysed by glucose-6-phosphate 1-dehydrogenase: zwf_1, zwf_2.
(2) D-Glucono-1,5-lactone 6-phosphate <=> 6-Phospho-D-gluconate. D-Glucono-1,5-lactone 6-phosphate + H2O <=> 6-Phospho-D-gluconate (R02035, EC 3.1.1.31). Catalysed by 6-phosphogluconolactonase: pgl (Mame_01239).
(3) 6-Phospho-D-gluconate <=> D-Ribulose 5-phosphate. 6-Phospho-D-gluconate + NADP+ <=> D-Ribulose 5-phosphate + CO2 + NADPH + H+ (R01528, EC 1.1.1.44). Catalysed by 6-phosphogluconate dehydrogenase: gndA (Mame_02519), gnd (Mame_04696). Alternatively: 6-Phospho-D-gluconate + NAD+ <=> D-Ribulose 5-phosphate + CO2 + NADH + H+ (R10221, EC 1.1.1.343). Catalysed by 6-phosphogluconate dehydrogenase: gndA, gnd.
(4) D-Ribulose 5-phosphate <=> D-Xylulose 5-phosphate (R01529, EC 5.1.3.1). Catalysed by ribulose-phosphate 3-epimerase: rpe (Mame_03452).
(5) From the product of step 3: D-Ribulose 5-phosphate <=> D-Ribose 5-phosphate. D-Ribose 5-phosphate <=> D-Ribulose 5-phosphate (R01056, EC 5.3.1.6). Catalysed by ribose 5-phosphate isomerase A: rpiA (Mame_02402).
(6) D-Ribose 5-phosphate + D-Xylulose 5-phosphate <=> Sedoheptulose 7-phosphate + D-Glyceraldehyde 3-phosphate. Sedoheptulose 7-phosphate + D-Glyceraldehyde 3-phosphate <=> D-Ribose 5-phosphate + D-Xylulose 5-phosphate (R01641, EC 2.2.1.1). Catalysed by transketolase: dxs_1 (Mame_00457), tktB (Mame_00458), tkt (Mame_01570), dxs_2 (Mame_01571), tktA (Mame_03755).
(7) Sedoheptulose 7-phosphate + D-Glyceraldehyde 3-phosphate <=> D-Erythrose 4-phosphate + D-Fructose 6-phosphate (R08575, EC 2.2.1.2). Catalysed by transaldolase: tal (Mame_00930).
(8) D-Erythrose 4-phosphate + D-Xylulose 5-phosphate <=> D-Fructose 6-phosphate + D-Glyceraldehyde 3-phosphate. D-Fructose 6-phosphate + D-Glyceraldehyde 3-phosphate <=> D-Erythrose 4-phosphate + D-Xylulose 5-phosphate (R01067, EC 2.2.1.1). Catalysed by transketolase: dxs_1, tktB, tkt, dxs_2, tktA.
(9) D-Fructose 6-phosphate <=> alpha-D-Glucose 6-phosphate. alpha-D-Glucose 6-phosphate <=> D-Fructose 6-phosphate (R13199, EC 5.3.1.9). Catalysed by glucose-6-phosphate isomerase: pgi (Mame_00659).
(10) alpha-D-Glucose 6-phosphate <=> beta-D-Glucose 6-phosphate (R02739, EC 5.3.1.9). Catalysed by glucose-6-phosphate isomerase: pgi.

## Citrate cycle (TCA cycle, Krebs cycle) (module M00009, complete in this genome)
(1) Acetyl-CoA + Oxaloacetate <=> Citrate. Citrate + CoA <=> Acetyl-CoA + H2O + Oxaloacetate (R00351, EC 2.3.3.1). Catalysed by citrate synthase: gltA (Mame_03168), citA (Mame_04596).
(2) Citrate <=> Isocitrate. Citrate <=> cis-Aconitate + H2O (R01325, EC 4.2.1.3). Catalysed by aconitate hydratase: acnA (Mame_04240). Then: Isocitrate <=> cis-Aconitate + H2O (R01900, EC 4.2.1.3). Catalysed by aconitate hydratase: acnA. Alternatively: Citrate <=> Isocitrate (R01324, EC 4.2.1.3). Catalysed by aconitate hydratase: acnA.
(3) Isocitrate <=> 2-Oxoglutarate. Isocitrate + NADP+ <=> Oxalosuccinate + NADPH + H+ (R01899, EC 1.1.1.42). Catalysed by isocitrate dehydrogenase: icd (Mame_03311). Then: Oxalosuccinate <=> 2-Oxoglutarate + CO2 (R00268, EC 1.1.1.42). Catalysed by isocitrate dehydrogenase: icd. Alternatively: Isocitrate + NADP+ <=> 2-Oxoglutarate + CO2 + NADPH + H+ (R00267, EC 1.1.1.42). Catalysed by isocitrate dehydrogenase: icd.
(4) 2-Oxoglutarate + Enzyme N6-(lipoyl)lysine => [Dihydrolipoyllysine-residue succinyltransferase] S-succinyldihydrolipoyllysine. 2-Oxoglutarate + Thiamin diphosphate <=> 3-Carboxy-1-hydroxypropyl-ThPP + CO2 (R00621, EC 1.2.4.2). Catalysed by 2-oxoglutarate dehydrogenase E1 component: sucA (Mame_02094). Then: 3-Carboxy-1-hydroxypropyl-ThPP + Enzyme N6-(lipoyl)lysine <=> [Dihydrolipoyllysine-residue succinyltransferase] S-succinyldihydrolipoyllysine + Thiamin diphosphate (R03316, EC 1.2.4.2). Catalysed by 2-oxoglutarate dehydrogenase E1 component: sucA. Alternatively: 2-Oxoglutarate + Enzyme N6-(lipoyl)lysine <=> [Dihydrolipoyllysine-residue succinyltransferase] S-succinyldihydrolipoyllysine + CO2 (R01700, EC 1.2.4.2). Catalysed by 2-oxoglutarate dehydrogenase E1 component: sucA.
(5) [Dihydrolipoyllysine-residue succinyltransferase] S-succinyldihydrolipoyllysine => Succinyl-CoA + Enzyme N6-(dihydrolipoyl)lysine. Succinyl-CoA + Enzyme N6-(dihydrolipoyl)lysine <=> CoA + [Dihydrolipoyllysine-residue succinyltransferase] S-succinyldihydrolipoyllysine (R02570, EC 2.3.1.61). Catalysed by 2-oxoglutarate dehydrogenase E2 component (dihydrolipoamide succinyltransferase): sucB (Mame_02095).
(6) Enzyme N6-(dihydrolipoyl)lysine <=> Enzyme N6-(lipoyl)lysine. Enzyme N6-(dihydrolipoyl)lysine + NAD+ <=> Enzyme N6-(lipoyl)lysine + NADH + H+ (R07618, EC 1.8.1.4). Catalysed by dihydrolipoyl dehydrogenase: lpd3 (Mame_02098), lpd_1 (Mame_02763), lpdA (Mame_04651).
(7) Succinyl-CoA <=> Succinate. ATP + Succinate + CoA <=> ADP + Orthophosphate + Succinyl-CoA (R00405, EC 6.2.1.5). Catalysed by succinyl-CoA synthetase alpha subunit: sucD_1 (Mame_02093); succinyl-CoA synthetase beta subunit: sucC (Mame_02092).
(8) Succinate <=> Fumarate. Quinone + Succinate <=> Hydroquinone + Fumarate (R02164, EC 1.3.5.1). Catalysed by succinate dehydrogenase flavoprotein subunit: sdhA (Mame_02085); succinate dehydrogenase iron-sulfur subunit: sdhB (Mame_02088); succinate dehydrogenase cytochrome b subunit: sdhC (Mame_02083); succinate dehydrogenase membrane anchor subunit: Mame_02084.
(9) Fumarate <=> (S)-Malate. (S)-Malate <=> Fumarate + H2O (R01082, EC 4.2.1.2). Catalysed by fumarate hydratase subunit alpha: ttdA (Mame_01831); fumarate hydratase subunit beta: ttdB (Mame_01830); fumarate hydratase, class II: fumC (Mame_02399).
(10) (S)-Malate <=> Oxaloacetate. (S)-Malate + NAD+ <=> Oxaloacetate + NADH + H+ (R00342, EC 1.1.1.37). Catalysed by malate dehydrogenase: mdh_2 (Mame_02091).

## Valine/isoleucine biosynthesis, pyruvate => valine / 2-oxobutanoate => isoleucine (module M00019, complete in this genome)
(1) Pyruvate <=> (S)-2-Acetolactate. (S)-2-Acetolactate + CO2 <=> 2 Pyruvate (R00226, EC 2.2.1.6). Catalysed by acetolactate synthase I/II/III large subunit: ilvX (Mame_01704), ilvI (Mame_02726), pox5 (Mame_04641), ilvG (Mame_05256); acetolactate synthase I/III small subunit: ilvH (Mame_02727).
(2) (S)-2-Acetolactate <=> 3-Hydroxy-3-methyl-2-oxobutanoic acid (R05071, EC 1.1.1.86). Catalysed by ketol-acid reductoisomerase: ilvC (Mame_03042).
(3) 3-Hydroxy-3-methyl-2-oxobutanoic acid => (R)-2,3-Dihydroxy-3-methylbutanoate. (R)-2,3-Dihydroxy-3-methylbutanoate + NADP+ <=> 3-Hydroxy-3-methyl-2-oxobutanoic acid + NADPH + H+ (R04440, EC 1.1.1.86). Catalysed by ketol-acid reductoisomerase: ilvC.
- Alternative to steps 2-3: (S)-2-Acetolactate => (R)-2,3-Dihydroxy-3-methylbutanoate. (R)-2,3-Dihydroxy-3-methylbutanoate + NADP+ <=> (S)-2-Acetolactate + NADPH + H+ (R04439, EC 1.1.1.86). Catalysed by ketol-acid reductoisomerase: ilvC.
(4) (R)-2,3-Dihydroxy-3-methylbutanoate <=> 3-Methyl-2-oxobutanoic acid. (R)-2,3-Dihydroxy-3-methylbutanoate <=> 3-Methyl-2-oxobutanoic acid + H2O (R04441, EC 4.2.1.9). Catalysed by dihydroxy-acid dehydratase: ilvD (Mame_03947).
(5) 3-Methyl-2-oxobutanoic acid <=> L-Valine. L-Valine + 2-Oxoglutarate <=> 3-Methyl-2-oxobutanoic acid + L-Glutamate (R01214, EC 2.6.1.42). Catalysed by branched-chain amino acid aminotransferase: ilvE (Mame_02334).
(6) New starting compound: 2-Oxobutanoate <=> (S)-2-Aceto-2-hydroxybutanoate. Pyruvate + 2-Oxobutanoate <=> (S)-2-Aceto-2-hydroxybutanoate + CO2 (R08648, EC 2.2.1.6). Catalysed by acetolactate synthase I/II/III large subunit: ilvX, ilvI, pox5, ilvG; acetolactate synthase I/III small subunit: ilvH.
(7) (S)-2-Aceto-2-hydroxybutanoate <=> (R)-3-Hydroxy-3-methyl-2-oxopentanoate (R05069, EC 1.1.1.86). Catalysed by ketol-acid reductoisomerase: ilvC.
(8) (R)-3-Hydroxy-3-methyl-2-oxopentanoate => (R)-2,3-Dihydroxy-3-methylpentanoate. (R)-2,3-Dihydroxy-3-methylpentanoate + NADP+ <=> (R)-3-Hydroxy-3-methyl-2-oxopentanoate + NADPH + H+ (R05068, EC 1.1.1.86). Catalysed by ketol-acid reductoisomerase: ilvC.
(9) (R)-2,3-Dihydroxy-3-methylpentanoate <=> (S)-3-Methyl-2-oxopentanoic acid. (R)-2,3-Dihydroxy-3-methylpentanoate <=> (S)-3-Methyl-2-oxopentanoic acid + H2O (R05070, EC 4.2.1.9). Catalysed by dihydroxy-acid dehydratase: ilvD.
(10) (S)-3-Methyl-2-oxopentanoic acid <=> L-Isoleucine. L-Isoleucine + 2-Oxoglutarate <=> (S)-3-Methyl-2-oxopentanoic acid + L-Glutamate (R02199, EC 2.6.1.42). Catalysed by branched-chain amino acid aminotransferase: ilvE.

## De novo purine biosynthesis, PRPP + glutamine => IMP (module M00048, complete in this genome)
(1) 5-Phospho-alpha-D-ribose 1-diphosphate + L-Glutamine <=> 5-Phosphoribosylamine. 5-Phosphoribosylamine + Diphosphate + L-Glutamate <=> L-Glutamine + 5-Phospho-alpha-D-ribose 1-diphosphate + H2O (R01072, EC 2.4.2.14). Catalysed by amidophosphoribosyltransferase: purF (Mame_02656).
(2) 5-Phosphoribosylamine <=> 5'-Phosphoribosylglycinamide. ATP + 5-Phosphoribosylamine + Glycine <=> ADP + Orthophosphate + 5'-Phosphoribosylglycinamide (R04144, EC 6.3.4.13). Catalysed by phosphoribosylamine---glycine ligase: purD (Mame_02178).
(3) 5'-Phosphoribosylglycinamide <=> 5'-Phosphoribosyl-N-formylglycinamide. 10-Formyltetrahydrofolate + 5'-Phosphoribosylglycinamide <=> Tetrahydrofolate + 5'-Phosphoribosyl-N-formylglycinamide (R04325, EC 2.1.2.2). Catalysed by phosphoribosylglycinamide formyltransferase 1: purN (Mame_03660).
(4) 5'-Phosphoribosyl-N-formylglycinamide <=> 2-(Formamido)-N1-(5'-phosphoribosyl)acetamidine. ATP + 5'-Phosphoribosyl-N-formylglycinamide + L-Glutamine + H2O <=> ADP + Orthophosphate + 2-(Formamido)-N1-(5'-phosphoribosyl)acetamidine + L-Glutamate (R04463, EC 6.3.5.3). Catalysed by phosphoribosylformylglycinamidine synthase subunit PurS: Mame_02745; phosphoribosylformylglycinamidine synthase subunit PurQ / glutaminase: purQ (Mame_02744); phosphoribosylformylglycinamidine synthase subunit PurL: purL (Mame_03343).
(5) 2-(Formamido)-N1-(5'-phosphoribosyl)acetamidine <=> Aminoimidazole ribotide. ATP + 2-(Formamido)-N1-(5'-phosphoribosyl)acetamidine <=> ADP + Orthophosphate + Aminoimidazole ribotide (R04208, EC 6.3.3.1). Catalysed by phosphoribosylformylglycinamidine cyclo-ligase: purM (Mame_03659).
(6) Aminoimidazole ribotide <=> 5-Carboxyamino-1-(5-phospho-D-ribosyl)imidazole. ATP + Aminoimidazole ribotide + HCO3- <=> ADP + Orthophosphate + 5-Carboxyamino-1-(5-phospho-D-ribosyl)imidazole (R07404, EC 6.3.4.18). Catalysed by 5-(carboxyamino)imidazole ribonucleotide synthase: purK (Mame_04300).
(7) 5-Carboxyamino-1-(5-phospho-D-ribosyl)imidazole <=> 1-(5-Phospho-D-ribosyl)-5-amino-4-imidazolecarboxylate (R07405, EC 5.4.99.18). Catalysed by 5-(carboxyamino)imidazole ribonucleotide mutase: purE (Mame_04301).
(8) 1-(5-Phospho-D-ribosyl)-5-amino-4-imidazolecarboxylate <=> 1-(5'-Phosphoribosyl)-5-amino-4-(N-succinocarboxamide)-imidazole. ATP + 1-(5-Phospho-D-ribosyl)-5-amino-4-imidazolecarboxylate + L-Aspartate <=> ADP + Orthophosphate + 1-(5'-Phosphoribosyl)-5-amino-4-(N-succinocarboxamide)-imidazole (R04591, EC 6.3.2.6). Catalysed by phosphoribosylaminoimidazole-succinocarboxamide synthase: purC_1 (Mame_00589), purC_2 (Mame_02746).
(9) 1-(5'-Phosphoribosyl)-5-amino-4-(N-succinocarboxamide)-imidazole <=> 1-(5'-Phosphoribosyl)-5-amino-4-imidazolecarboxamide. 1-(5'-Phosphoribosyl)-5-amino-4-(N-succinocarboxamide)-imidazole <=> Fumarate + 1-(5'-Phosphoribosyl)-5-amino-4-imidazolecarboxamide (R04559, EC 4.3.2.2). Catalysed by adenylosuccinate lyase: purB (Mame_03454).
(10) 1-(5'-Phosphoribosyl)-5-amino-4-imidazolecarboxamide <=> 1-(5'-Phosphoribosyl)-5-formamido-4-imidazolecarboxamide. 10-Formyltetrahydrofolate + 1-(5'-Phosphoribosyl)-5-amino-4-imidazolecarboxamide <=> Tetrahydrofolate + 1-(5'-Phosphoribosyl)-5-formamido-4-imidazolecarboxamide (R04560, EC 2.1.2.3). Catalysed by phosphoribosylaminoimidazolecarboxamide formyltransferase / IMP cyclohydrolase: purH (Mame_02288).
(11) 1-(5'-Phosphoribosyl)-5-formamido-4-imidazolecarboxamide <=> IMP. IMP + H2O <=> 1-(5'-Phosphoribosyl)-5-formamido-4-imidazolecarboxamide (R01127, EC 3.5.4.10). Catalysed by phosphoribosylaminoimidazolecarboxamide formyltransferase / IMP cyclohydrolase: purH.

## Histidine biosynthesis, PRPP => histidine (module M00026, complete in this genome)
(1) 5-Phospho-alpha-D-ribose 1-diphosphate <=> 1-(5-Phospho-D-ribosyl)-ATP. 1-(5-Phospho-D-ribosyl)-ATP + Diphosphate <=> ATP + 5-Phospho-alpha-D-ribose 1-diphosphate (R01071, EC 2.4.2.17). Catalysed by ATP phosphoribosyltransferase: hisG (Mame_00073); ATP phosphoribosyltransferase regulatory subunit: hisS_1 (Mame_00074).
(2) 1-(5-Phospho-D-ribosyl)-ATP <=> Phosphoribosyl-AMP. 1-(5-Phospho-D-ribosyl)-ATP + H2O <=> Phosphoribosyl-AMP + Diphosphate (R04035, EC 3.6.1.31). Catalysed by phosphoribosyl-ATP pyrophosphohydrolase: hisE (Mame_00943).
(3) Phosphoribosyl-AMP <=> 5-(5-Phospho-D-ribosylaminoformimino)-1-(5-phosphoribosyl)-imidazole-4-carboxamide. Phosphoribosyl-AMP + H2O <=> 5-(5-Phospho-D-ribosylaminoformimino)-1-(5-phosphoribosyl)-imidazole-4-carboxamide (R04037, EC 3.5.4.19). Catalysed by phosphoribosyl-AMP cyclohydrolase: Mame_04012.
(4) 5-(5-Phospho-D-ribosylaminoformimino)-1-(5-phosphoribosyl)-imidazole-4-carboxamide <=> N-(5'-Phospho-D-1'-ribulosylformimino)-5-amino-1-(5''-phospho-D-ribosyl)-4-imidazolecarboxamide (R04640, EC 5.3.1.16). Catalysed by phosphoribosylformimino-5-aminoimidazole carboxamide ribotide isomerase: hisA (Mame_00945).
(5) N-(5'-Phospho-D-1'-ribulosylformimino)-5-amino-1-(5''-phospho-D-ribosyl)-4-imidazolecarboxamide <=> D-erythro-1-(Imidazol-4-yl)glycerol 3-phosphate. N-(5'-Phospho-D-1'-ribulosylformimino)-5-amino-1-(5''-phospho-D-ribosyl)-4-imidazolecarboxamide + L-Glutamine <=> D-erythro-1-(Imidazol-4-yl)glycerol 3-phosphate + 1-(5'-Phosphoribosyl)-5-amino-4-imidazolecarboxamide + L-Glutamate (R04558, EC 4.3.2.10). Catalysed by imidazole glycerol-phosphate synthase subunit HisF: hisF (Mame_00944); imidazole glycerol-phosphate synthase subunit HisH: hisH1 (Mame_00946).
(6) D-erythro-1-(Imidazol-4-yl)glycerol 3-phosphate <=> 3-(Imidazol-4-yl)-2-oxopropyl phosphate. D-erythro-1-(Imidazol-4-yl)glycerol 3-phosphate <=> 3-(Imidazol-4-yl)-2-oxopropyl phosphate + H2O (R03457, EC 4.2.1.19). Catalysed by imidazoleglycerol-phosphate dehydratase: hisB (Mame_00947).
(7) 3-(Imidazol-4-yl)-2-oxopropyl phosphate <=> L-Histidinol phosphate. L-Histidinol phosphate + 2-Oxoglutarate <=> 3-(Imidazol-4-yl)-2-oxopropyl phosphate + L-Glutamate (R03243, EC 2.6.1.9). Catalysed by histidinol-phosphate aminotransferase: hisC2 (Mame_02218), hisC (Mame_03525).
(8) L-Histidinol phosphate <=> L-Histidinol. L-Histidinol phosphate + H2O <=> L-Histidinol + Orthophosphate (R03013, EC 3.1.3.15). Catalysed by histidinol-phosphatase: hisN (Mame_00987).
(9) L-Histidinol <=> L-Histidinal. L-Histidinol + NAD+ <=> L-Histidinal + NADH + H+ (R03012, EC 1.1.1.23). Catalysed by histidinol dehydrogenase: hisD (Mame_02187).
(10) L-Histidinal <=> L-Histidine. L-Histidinal + H2O + NAD+ <=> L-Histidine + NADH + H+ (R01163, EC 1.1.1.23). Catalysed by histidinol dehydrogenase: hisD.

## Lysine biosynthesis, succinyl-DAP pathway, aspartate => lysine (module M00016, complete in this genome)
(1) L-Aspartate <=> 4-Phospho-L-aspartate. ATP + L-Aspartate <=> ADP + 4-Phospho-L-aspartate (R00480, EC 2.7.2.4). Catalysed by aspartate kinase: lysC (Mame_01312).
(2) 4-Phospho-L-aspartate <=> L-Aspartate 4-semialdehyde. L-Aspartate 4-semialdehyde + Orthophosphate + NADP+ <=> 4-Phospho-L-aspartate + NADPH + H+ (R02291, EC 1.2.1.11). Catalysed by aspartate-semialdehyde dehydrogenase: asd2 (Mame_02242).
(3) L-Aspartate 4-semialdehyde <=> (2S,4S)-4-Hydroxy-2,3,4,5-tetrahydrodipicolinate. L-Aspartate 4-semialdehyde + Pyruvate <=> (2S,4S)-4-Hydroxy-2,3,4,5-tetrahydrodipicolinate + H2O (R10147, EC 4.3.3.7). Catalysed by 4-hydroxy-tetrahydrodipicolinate synthase: dapA_2 (Mame_01850), dapA_3 (Mame_03080), dapA_4 (Mame_04202), dapA_5 (Mame_04836), dapA_6 (Mame_05246), araD_2 (Mame_05251).
(4) (2S,4S)-4-Hydroxy-2,3,4,5-tetrahydrodipicolinate <=> 2,3,4,5-Tetrahydrodipicolinate. 2,3,4,5-Tetrahydrodipicolinate + NAD+ + H2O <=> (2S,4S)-4-Hydroxy-2,3,4,5-tetrahydrodipicolinate + NADH + H+ (R04198, EC 1.17.1.8). Catalysed by 4-hydroxy-tetrahydrodipicolinate reductase: dapB_1 (Mame_01263), dapB_2 (Mame_04837). Alternatively: 2,3,4,5-Tetrahydrodipicolinate + NADP+ + H2O <=> (2S,4S)-4-Hydroxy-2,3,4,5-tetrahydrodipicolinate + NADPH + H+ (R04199, EC 1.17.1.8). Catalysed by 4-hydroxy-tetrahydrodipicolinate reductase: dapB_1, dapB_2.
(5) 2,3,4,5-Tetrahydrodipicolinate <=> N-Succinyl-2-L-amino-6-oxoheptanedioate. Succinyl-CoA + 2,3,4,5-Tetrahydrodipicolinate + H2O <=> CoA + N-Succinyl-2-L-amino-6-oxoheptanedioate (R04365, EC 2.3.1.117). Catalysed by 2,3,4,5-tetrahydropyridine-2,6-dicarboxylate N-succinyltransferase: dapD (Mame_03761).
(6) N-Succinyl-2-L-amino-6-oxoheptanedioate <=> N-Succinyl-LL-2,6-diaminoheptanedioate. N-Succinyl-LL-2,6-diaminoheptanedioate + 2-Oxoglutarate <=> N-Succinyl-2-L-amino-6-oxoheptanedioate + L-Glutamate (R04475, EC 2.6.1.17). Catalysed by acetylornithine/N-succinyldiaminopimelate aminotransferase: argD (Mame_04287).
